Reactions with no subsystem in an organism or community that the file does not name
Subsystem of SRR9274600.asm1 (Gibbons-Lab/2021_microbiome_course_data), a genome-scale metabolic model of an organism or community that the file does not name. It holds 45 reactions and 33 genes.

1. Aryl alcohol dehydrogenase
   NADH + Phenylacetaldehyde <-> NAD+ + Phenylethyl alcohol  (cytosol)
   Genes: k141_94_112

2. Phosphoadenylyl selenate reductase  thioredoxin
   3'-Phosphoadenylylselenate + Reduced thioredoxin -> 2 H+ + Adenosine 3',5'-bisphosphate + Selenite + Oxidized thioredoxin  (cytosol)
   Genes: k141_109_118 or k141_31_46

3. Phosphomethylpyrimidine synthase
   5-amino-1-(5-phospho-D-ribosyl)imidazole + S-Adenosyl-L-methionine -> 4-Amino-2-methyl-5-phosphomethylpyrimidine + Carbon monoxide + 5'-Deoxyadenosine + Formate + H+ + L-Methionine  (cytosol)
   Genes: k141_200_99

4. 4-amino-5-hydroxymethyl-2-methylpyrimidine 5-phosphotransferase (ATP)
   4-Amino-2-methyl-5-phosphomethylpyrimidine + ATP -> 2-Methyl-4-amino-5-hydroxymethylpyrimidine diphosphate + ADP + H+  (cytosol)

5. Biomass reaction
   0.000223 10-Formyltetrahydrofolate + 0.513689 L-Alanine + 0.000223 S-Adenosyl-L-methionine + 0.295792 L-Arginine + 0.241055 L-Asparagine + 0.241055 L-Aspartate + 54.1248 ATP + 0.005205 Calcium + 0.005205 Chloride + 0.000576 CoA + 0.0001 Co2+ + 0.133508 CTP + 0.000709 Copper + 0.09158 L-Cysteine + 0.026166 DATP + 0.027017 DCTP + 0.027017 DGTP + 0.026166 DTTP + 0.000223 FAD + 0.006715 Fe2+ + 0.007808 Iron (Fe3+) + 0.26316 L-Glutamine + 0.26316 L-Glutamate + 0.612638 Glycine + 0.215096 GTP + 48.6015 H2O + 0.094738 L-Histidine + 0.290529 L-Isoleucine + 0.195193 Potassium + 0.450531 L-Leucine + 0.343161 L-Lysine + 0.153686 L-Methionine + 0.008675 Magnesium + 0.000223 5,10-Methylenetetrahydrofolate + 0.000691 Manganese + 0.0001 Menaquinol 8 + 0.001831 NAD+ + 0.000447 NADP+ + 0.185265 L-Phenylalanine + 0.221055 L-Proline + 0.000223 Pyridoxal 5'-phosphate + 0.000223 Riboflavin C17H20N4O6 + 0.215792 L-Serine + 0.004338 Sulfate + 0.000223 5,6,7,8-Tetrahydrofolate + 0.000223 Thiamine diphosphate + 0.253687 L-Threonine + 0.056843 L-Tryptophan + 0.137896 L-Tyrosine + 0.1 Undecaprenyl-diphospho-N-acetylmuramoyl-(N-acetylglucosamine)-L-ala-D-glu-meso-2,6-diaminopimeloyl-D-ala-D-ala + 0.144104 UTP + 0.423162 L-Valine + 0.000341 Zinc -> 53.95 ADP + 53.95 H+ + 53.9457 Phosphate + 0.773903 Diphosphate  (cytosol)

6. Alcohol dehydrogenase  forward rxn  ethanol   acetaldehyde
   Ethanol + Pyrroloquinoline-quinone -> Acetaldehyde + Reduced pyrroloquinoline-quinone  (periplasm)

7. Anthranilate synthase (NH3)
   Chorismate + Ammonia -> Anthranilate + H2O + Pyruvate  (cytosol)
   Genes: k141_189_37 and k141_189_38

8. Pyruvate acetaldehydetransferase (decarboxylating)
   2 H+ + Pyruvate + Thiamine diphosphate -> 2-(alpha-Hydroxyethyl)thiamine diphosphate + CO2  (cytosol)
   Genes: k141_106_58 and k141_118_60

9. 2-aceto-2-hydroxybutanoate synthase
   2-(alpha-Hydroxyethyl)thiamine diphosphate + 2-Oxobutanoate -> (S)-2-Aceto-2-hydroxybutanoate + H+ + Thiamine diphosphate  (cytosol)
   Genes: k141_106_58 and k141_118_60

10. PDC
   2-(alpha-Hydroxyethyl)thiamine diphosphate <-> Acetaldehyde + Thiamine diphosphate  (cytosol)

11. Acetolactate synthase
   2-(alpha-Hydroxyethyl)thiamine diphosphate + Pyruvate -> (S)-2-Acetolactate + H+ + Thiamine diphosphate  (cytosol)
   Genes: k141_106_58 and k141_118_60

12. L-alanine dehydrogenase
   2 H+ + NADH + Ammonia + Pyruvate -> L-Alanine + H2O + NAD+  (cytosol)
   Genes: k141_93_1

13. L-aspartate oxidase (deaminating; oxaloacetate)
   L-Aspartate + H2O + O2 -> Hydrogen peroxide + H+ + Ammonia + Oxaloacetate  (cytosol)
   Genes: k141_59_38

14. CTP synthase (NH3)
   ATP + Ammonia + UTP -> ADP + CTP + H+ + Phosphate  (cytosol)
   Genes: k141_200_21

15. FGFT
   N2-Formyl-N1-(5-phospho-D-ribosyl)glycinamide + 2 H+ + 5,6,7,8-Tetrahydrofolate -> N1-(5-Phospho-D-ribosyl)glycinamide + H2O + 5,10-Methenyltetrahydrofolate  (cytosol)
   Genes: k141_156_14 or k141_21_27

16. Flavodoxin reductase (NADPH), EC 1.19.1.1
   Flavodoxin (oxidized) - obsolete + H+ + NADPH -> Flavodoxin (reduced) - obsolete + NADP+  (cytosol)
   Genes: k141_125_129 or k141_189_52

17. Aldose 1 epimerase
   D-Galactose <-> Alpha D galactose  (cytosol)
   Genes: k141_125_75

18. Galactokinase
   Alpha D galactose + ATP -> ADP + Alpha-D-Galactose 1-phosphate + H+  (cytosol)
   Genes: k141_125_77

19. Glutamine synthetase
   ATP + L-Glutamate + Ammonia -> ADP + L-Glutamine + Phosphate  (cytosol)
   Genes: k141_110_10 or k141_189_27

20. Glutamyl tRNA synthetase
   ATP + L-Glutamate + TRNA (Glu) -> AMP + L-Glutamyl-tRNA(Glu) + Diphosphate  (cytosol)
   Genes: k141_59_145

21. Histidinol dehydrogenase
   L-Histidinol + NAD+ -> 2 H+ + L-Histidinal + NADH  (cytosol)
   Genes: k141_31_28

22. Histidinal dehydrogenase
   H2O + L-Histidinal + NAD+ -> H+ + L-Histidine + NADH  (cytosol)
   Genes: k141_31_28

23. Hydroxymethylbilane synthase
   H2O + 4 Porphobilinogen -> 4 H+ + Hydroxymethylbilane + 4 Ammonia  (cytosol)

24. 2C-methyl-D-erythritol 2,4 cyclodiphosphate dehydratase (FRDX)
   2-C-methyl-D-erythritol 2,4-cyclodiphosphate + 2 Reduced ferredoxin + H+ -> 2 Oxidized ferredoxin + 1-hydroxy-2-methyl-2-(E)-butenyl 4-diphosphate + H2O  (cytosol)
   Genes: k141_103_19

25. NADH peroxidase, EC 1.11.1.1
   Hydrogen peroxide + H+ + NADH -> 2 H2O + NAD+  (cytosol)
   Genes: k141_152_104 or (k141_167_51 and k141_167_52)

26. NADH oxidase, EC 1.6.3.1, 1.6.3.3
   H+ + NADH + O2 -> Hydrogen peroxide + NAD+  (cytosol)
   Genes: k141_152_104

27. Naphthoate synthase a
   H+ + O-Succinylbenzoyl-CoA -> 1,4-Dihydroxy-2-naphthoyl-CoA + H2O  (cytosol)
   Genes: k141_155_14

28. Naphthoate synthase b
   1,4-Dihydroxy-2-naphthoyl-CoA + H2O -> CoA + 1,4-Dihydroxy-2-naphthoate + H+  (cytosol)

29. Pyrodoxine-5-phosphate synthase a
   NAD+ + O-Phospho-4-hydroxy-L-threonine -> 2-Amino-3-oxo-4-phosphonooxybutyrate + H+ + NADH  (cytosol)
   Genes: k141_164_1

30. Pyrodoxine-5-phosphate synthase b
   2-Amino-3-oxo-4-phosphonooxybutyrate + H+ -> 3-Amino-2-oxopropyl phosphate + CO2  (cytosol)

31. Pyrodoxine-5-phosphate synthase c
   3-Amino-2-oxopropyl phosphate + 1-deoxy-D-xylulose 5-phosphate <-> 2 H2O + H+ + Pyridoxine 5'-phosphate + Phosphate  (cytosol)
   Genes: k141_142_45

32. Prenyl transferase
   Farnesyl diphosphate + 4 Isopentenyl diphosphate -> All-trans-Heptaprenyl diphosphate + 4 Diphosphate  (cytosol)
   Genes: k141_176_18

33. Tryptophan synthase
   C'-(3-Indolyl)-glycerol 3-phosphate -> Glyceraldehyde 3-phosphate + Indole  (cytosol)
   Genes: k141_189_36 and k141_189_42

34. Tryptophan synthase
   Indole + L-Serine <-> H2O + L-Tryptophan  (cytosol)
   Genes: k141_189_36 and k141_189_42

35. Aromatic amino acid aminotransferase phenylalanine
   Indolepyruvate + L-Phenylalanine <-> Phenylpyruvate + L-Tryptophan  (cytosol)
   Genes: k141_51_15

36. Aromatic amino acid aminotransferase phenylalanine
   4-Methyl-2-oxopentanoate + L-Phenylalanine <-> L-Leucine + Phenylpyruvate  (cytosol)
   Genes: k141_51_15

37. Aromatic amino acid aminotransferase tryptophan
   4-Methyl-2-oxopentanoate + L-Tryptophan <-> Indolepyruvate + L-Leucine  (cytosol)
   Genes: k141_51_15

38. Aromatic amino acid aminotransferase tryptophan
   (S)-3-Methyl-2-oxopentanoate + L-Tryptophan <-> L-Isoleucine + Indolepyruvate  (cytosol)
   Genes: k141_51_15

39. Aromatic amino acid aminotransferase phenylalanine
   (S)-3-Methyl-2-oxopentanoate + L-Phenylalanine <-> L-Isoleucine + Phenylpyruvate  (cytosol)
   Genes: k141_51_15

40. Aromatic amino acid aminotransferase tyrosine
   (S)-3-Methyl-2-oxopentanoate + L-Tyrosine <-> 3-(4-Hydroxyphenyl)pyruvate + L-Isoleucine  (cytosol)
   Genes: k141_51_15

41. Aromatic amino acid aminotransferase tyrosine
   4-Methyl-2-oxopentanoate + L-Tyrosine <-> 3-(4-Hydroxyphenyl)pyruvate + L-Leucine  (cytosol)
   Genes: k141_51_15

42. Aromatic amino acid aminotransferase tyrosine
   Phenylpyruvate + L-Tyrosine <-> 3-(4-Hydroxyphenyl)pyruvate + L-Phenylalanine  (cytosol)
   Genes: k141_51_15

43. Aromatic amino acid aminotransferase tyrosine
   Indolepyruvate + L-Tyrosine <-> 3-(4-Hydroxyphenyl)pyruvate + L-Tryptophan  (cytosol)
   Genes: k141_51_15

44. Glycine oxidoreductase (NADH)
   Glyoxylate + 2 H+ + NADH + Ammonia -> Glycine + H2O + NAD+  (cytosol)
   Genes: k141_93_1

45. Glycine oxidase
   Glycine + H2O + O2 -> Glyoxylate + Hydrogen peroxide + H+ + Ammonia  (cytosol)
   Genes: k141_200_100

Genes: k141_94_112, k141_106_58, k141_118_60, k141_109_118, k141_31_46, k141_200_99, k141_93_1, k141_189_37, k141_189_38, k141_59_38, k141_200_21, k141_156_14, k141_21_27, k141_125_129, k141_189_52, k141_125_77, k141_125_75, k141_110_10, k141_189_27, k141_59_145, k141_200_100, k141_31_28, k141_103_19, k141_152_104, k141_167_51, k141_167_52, k141_155_14, k141_164_1, k141_142_45, k141_176_18, k141_189_36, k141_189_42, k141_51_15